# Biosynthesis of secondary metabolites - Gulosibacter molinativorax (part 1 of 2)
KEGG pathway gmn01110
Organism: Gulosibacter molinativorax (Prokaryotes > Bacteria > Actinomycetota > Gulosibacter)
Projected from a reference pathway through KEGG orthologs, so not all of it need apply to this organism.
Class: Pathway map

Valine/isoleucine biosynthesis, pyruvate => valine / 2-oxobutanoate => isoleucine (module M00019, complete in this genome):
1. Pyruvate <=> (S)-2-Acetolactate. (S)-2-Acetolactate + CO2 <=> 2 Pyruvate (R00226, EC 2.2.1.6). Catalysed by acetolactate synthase I/II/III large subunit: ilvG (GMOLON4_1264), ilvB (GMOLON4_1877), atrC (GMOLON4_2195), ilvG (GMOLON4_2298); acetolactate synthase I/III small subunit: ilvH (GMOLON4_1876).
2. (S)-2-Acetolactate <=> 3-Hydroxy-3-methyl-2-oxobutanoic acid (R05071, EC 1.1.1.86). Catalysed by ketol-acid reductoisomerase: ilvC (GMOLON4_1875).
3. 3-Hydroxy-3-methyl-2-oxobutanoic acid <=> (R)-2,3-Dihydroxy-3-methylbutanoate. (R)-2,3-Dihydroxy-3-methylbutanoate + NADP+ <=> 3-Hydroxy-3-methyl-2-oxobutanoic acid + NADPH + H+ (R04440, EC 1.1.1.86). Catalysed by ketol-acid reductoisomerase: ilvC.
Alternative to steps 2-3: (S)-2-Acetolactate => (R)-2,3-Dihydroxy-3-methylbutanoate. (R)-2,3-Dihydroxy-3-methylbutanoate + NADP+ <=> (S)-2-Acetolactate + NADPH + H+ (R04439, EC 1.1.1.86). Catalysed by ketol-acid reductoisomerase: ilvC.
4. (R)-2,3-Dihydroxy-3-methylbutanoate <=> 3-Methyl-2-oxobutanoic acid. (R)-2,3-Dihydroxy-3-methylbutanoate <=> 3-Methyl-2-oxobutanoic acid + H2O (R04441, EC 4.2.1.9). Catalysed by dihydroxy-acid dehydratase: ilvD (GMOLON4_1878).
5. 3-Methyl-2-oxobutanoic acid <=> L-Valine. L-Valine + 2-Oxoglutarate <=> 3-Methyl-2-oxobutanoic acid + L-Glutamate (R01214, EC 2.6.1.42). Catalysed by branched-chain amino acid aminotransferase: ilvE (GMOLON4_1871).
6. New starting compound: 2-Oxobutanoate <=> (S)-2-Aceto-2-hydroxybutanoate. Pyruvate + 2-Oxobutanoate <=> (S)-2-Aceto-2-hydroxybutanoate + CO2 (R08648, EC 2.2.1.6). Catalysed by acetolactate synthase I/II/III large subunit: ilvG, ilvB, atrC; acetolactate synthase I/III small subunit: ilvH.
7. (S)-2-Aceto-2-hydroxybutanoate <=> (R)-3-Hydroxy-3-methyl-2-oxopentanoate (R05069, EC 1.1.1.86). Catalysed by ketol-acid reductoisomerase: ilvC.
8. (R)-3-Hydroxy-3-methyl-2-oxopentanoate <=> (R)-2,3-Dihydroxy-3-methylpentanoate. (R)-2,3-Dihydroxy-3-methylpentanoate + NADP+ <=> (R)-3-Hydroxy-3-methyl-2-oxopentanoate + NADPH + H+ (R05068, EC 1.1.1.86). Catalysed by ketol-acid reductoisomerase: ilvC.
9. (R)-2,3-Dihydroxy-3-methylpentanoate <=> (S)-3-Methyl-2-oxopentanoic acid. (R)-2,3-Dihydroxy-3-methylpentanoate <=> (S)-3-Methyl-2-oxopentanoic acid + H2O (R05070, EC 4.2.1.9). Catalysed by dihydroxy-acid dehydratase: ilvD.
10. (S)-3-Methyl-2-oxopentanoic acid <=> L-Isoleucine. L-Isoleucine + 2-Oxoglutarate <=> (S)-3-Methyl-2-oxopentanoic acid + L-Glutamate (R02199, EC 2.6.1.42). Catalysed by branched-chain amino acid aminotransferase: ilvE.

Histidine biosynthesis, PRPP => histidine (module M00026, complete in this genome):
1. 5-Phospho-alpha-D-ribose 1-diphosphate <=> 1-(5-Phospho-D-ribosyl)-ATP. 1-(5-Phospho-D-ribosyl)-ATP + Diphosphate <=> ATP + 5-Phospho-alpha-D-ribose 1-diphosphate (R01071, EC 2.4.2.17). Catalysed by ATP phosphoribosyltransferase: hisG (GMOLON4_726).
2. 1-(5-Phospho-D-ribosyl)-ATP <=> Phosphoribosyl-AMP. 1-(5-Phospho-D-ribosyl)-ATP + H2O <=> Phosphoribosyl-AMP + Diphosphate (R04035, EC 3.6.1.31). Catalysed by phosphoribosyl-ATP pyrophosphohydrolase: hisE (GMOLON4_725).
3. Phosphoribosyl-AMP <=> 5-(5-Phospho-D-ribosylaminoformimino)-1-(5-phosphoribosyl)-imidazole-4-carboxamide. Phosphoribosyl-AMP + H2O <=> 5-(5-Phospho-D-ribosylaminoformimino)-1-(5-phosphoribosyl)-imidazole-4-carboxamide (R04037, EC 3.5.4.19). Catalysed by phosphoribosyl-AMP cyclohydrolase: hisI (GMOLON4_728).
4. 5-(5-Phospho-D-ribosylaminoformimino)-1-(5-phosphoribosyl)-imidazole-4-carboxamide <=> N-(5'-Phospho-D-1'-ribulosylformimino)-5-amino-1-(5''-phospho-D-ribosyl)-4-imidazolecarboxamide (R04640, EC 5.3.1.16). Catalysed by phosphoribosyl isomerase A: hisA (GMOLON4_344).
5. N-(5'-Phospho-D-1'-ribulosylformimino)-5-amino-1-(5''-phospho-D-ribosyl)-4-imidazolecarboxamide <=> D-erythro-1-(Imidazol-4-yl)glycerol 3-phosphate. N-(5'-Phospho-D-1'-ribulosylformimino)-5-amino-1-(5''-phospho-D-ribosyl)-4-imidazolecarboxamide + L-Glutamine <=> D-erythro-1-(Imidazol-4-yl)glycerol 3-phosphate + 1-(5'-Phosphoribosyl)-5-amino-4-imidazolecarboxamide + L-Glutamate (R04558, EC 4.3.2.10). Catalysed by imidazole glycerol-phosphate synthase subunit HisF: hisF (GMOLON4_727); imidazole glycerol-phosphate synthase subunit HisH: hisH (GMOLON4_343).
6. D-erythro-1-(Imidazol-4-yl)glycerol 3-phosphate <=> 3-(Imidazol-4-yl)-2-oxopropyl phosphate. D-erythro-1-(Imidazol-4-yl)glycerol 3-phosphate <=> 3-(Imidazol-4-yl)-2-oxopropyl phosphate + H2O (R03457, EC 4.2.1.19). Catalysed by imidazoleglycerol-phosphate dehydratase: hisB (GMOLON4_342).
7. 3-(Imidazol-4-yl)-2-oxopropyl phosphate <=> L-Histidinol phosphate. L-Histidinol phosphate + 2-Oxoglutarate <=> 3-(Imidazol-4-yl)-2-oxopropyl phosphate + L-Glutamate (R03243, EC 2.6.1.9). Catalysed by histidinol-phosphate aminotransferase: pat (GMOLON4_1858), pat (GMOLON4_2476), hisC (GMOLON4_341).
8. L-Histidinol phosphate <=> L-Histidinol. L-Histidinol phosphate + H2O <=> L-Histidinol + Orthophosphate (R03013, EC 3.1.3.15). Catalysed by histidinol-phosphatase: hisN (GMOLON4_1185).
9. L-Histidinol <=> L-Histidinal. L-Histidinol + NAD+ <=> L-Histidinal + NADH + H+ (R03012, EC 1.1.1.23). Catalysed by histidinol dehydrogenase: hisD (GMOLON4_602).
10. L-Histidinal <=> L-Histidine. L-Histidinal + H2O + NAD+ <=> L-Histidine + NADH + H+ (R01163, EC 1.1.1.23). Catalysed by histidinol dehydrogenase: hisD.

Tryptophan biosynthesis, chorismate => tryptophan (module M00023, complete in this genome):
1. Chorismate <=> Anthranilate. Chorismate + Ammonia <=> Anthranilate + Pyruvate + H2O (R00985, EC 4.1.3.27). Catalysed by anthranilate synthase: trpE (GMOLON4_3146). Alternatively: Chorismate + L-Glutamine <=> Anthranilate + Pyruvate + L-Glutamate (R00986, EC 4.1.3.27). Catalysed by anthranilate synthase: trpE.
2. Anthranilate <=> N-(5-Phospho-D-ribosyl)anthranilate. N-(5-Phospho-D-ribosyl)anthranilate + Diphosphate <=> Anthranilate + 5-Phospho-alpha-D-ribose 1-diphosphate (R01073, EC 2.4.2.18). Catalysed by anthranilate phosphoribosyltransferase: trpD (GMOLON4_623).
3. N-(5-Phospho-D-ribosyl)anthranilate <=> 1-(2-Carboxyphenylamino)-1-deoxy-D-ribulose 5-phosphate (R03509, EC 5.3.1.24). Catalysed by phosphoribosylanthranilate isomerase: trpF (GMOLON4_1473); phosphoribosyl isomerase A: hisA.
4. 1-(2-Carboxyphenylamino)-1-deoxy-D-ribulose 5-phosphate <=> Indoleglycerol phosphate. 1-(2-Carboxyphenylamino)-1-deoxy-D-ribulose 5-phosphate <=> Indoleglycerol phosphate + CO2 + H2O (R03508, EC 4.1.1.48). Catalysed by indole-3-glycerol phosphate synthase: trpC (GMOLON4_731).
5. Indoleglycerol phosphate <=> L-Tryptophan. L-Serine + Indoleglycerol phosphate <=> L-Tryptophan + D-Glyceraldehyde 3-phosphate + H2O (R02722, EC 4.2.1.20). Catalysed by tryptophan synthase alpha chain: trpA (GMOLON4_733); tryptophan synthase beta chain: trpB (GMOLON4_732).

Threonine biosynthesis, aspartate => homoserine => threonine (module M00018, complete in this genome):
1. L-Aspartate <=> 4-Phospho-L-aspartate. ATP + L-Aspartate <=> ADP + 4-Phospho-L-aspartate (R00480, EC 2.7.2.4). Catalysed by aspartate kinase: lysC (GMOLON4_2842).
2. 4-Phospho-L-aspartate <=> L-Aspartate 4-semialdehyde. L-Aspartate 4-semialdehyde + Orthophosphate + NADP+ <=> 4-Phospho-L-aspartate + NADPH + H+ (R02291, EC 1.2.1.11). Catalysed by aspartate-semialdehyde dehydrogenase: asd (GMOLON4_2843).
3. L-Aspartate 4-semialdehyde <=> L-Homoserine. L-Homoserine + NAD+ <=> L-Aspartate 4-semialdehyde + NADH + H+ (R01773, EC 1.1.1.3). Catalysed by homoserine dehydrogenase: thrA (GMOLON4_1143). Alternatively: L-Homoserine + NADP+ <=> L-Aspartate 4-semialdehyde + NADPH + H+ (R01775, EC 1.1.1.3). Catalysed by homoserine dehydrogenase: thrA.
4. L-Homoserine <=> O-Phospho-L-homoserine. ATP + L-Homoserine <=> ADP + O-Phospho-L-homoserine (R01771, EC 2.7.1.39). Catalysed by homoserine kinase: thrB (GMOLON4_1142).
5. O-Phospho-L-homoserine <=> L-Threonine. O-Phospho-L-homoserine + H2O <=> L-Threonine + Orthophosphate (R01466, EC 4.2.3.1). Catalysed by threonine synthase: thrC (GMOLON4_1648).

Leucine biosynthesis, 2-oxoisovalerate => 2-oxoisocaproate (module M00432, complete in this genome):
1. 3-Methyl-2-oxobutanoic acid + Acetyl-CoA <=> alpha-Isopropylmalate. alpha-Isopropylmalate + CoA <=> Acetyl-CoA + 3-Methyl-2-oxobutanoic acid + H2O (R01213, EC 2.3.3.13). Catalysed by 2-isopropylmalate synthase: leuA (GMOLON4_1072), leuA (GMOLON4_475).
2. alpha-Isopropylmalate <=> (2R,3S)-3-Isopropylmalate. alpha-Isopropylmalate <=> 2-Isopropylmaleate + H2O (R03968, EC 4.2.1.33). Catalysed by 3-isopropylmalate/(R)-2-methylmalate dehydratase large subunit: leuC (GMOLON4_1760); 3-isopropylmalate/(R)-2-methylmalate dehydratase small subunit: leuD (GMOLON4_1759). Then: (2R,3S)-3-Isopropylmalate <=> 2-Isopropylmaleate + H2O (R04001, EC 4.2.1.33). Catalysed by 3-isopropylmalate/(R)-2-methylmalate dehydratase large subunit: leuC; 3-isopropylmalate/(R)-2-methylmalate dehydratase small subunit: leuD.
3. (2R,3S)-3-Isopropylmalate => 4-Methyl-2-oxopentanoate. (2R,3S)-3-Isopropylmalate + NAD+ <=> (2S)-2-Isopropyl-3-oxosuccinate + NADH + H+ (R04426, EC 1.1.1.85). Catalysed by 3-isopropylmalate dehydrogenase: leuB (GMOLON4_1872), leuB (GMOLON4_2609). Then: 4-Methyl-2-oxopentanoate + CO2 <=> (2S)-2-Isopropyl-3-oxosuccinate (R01652). Non-enzymatic.

dTDP-L-Rha biosynthesis, Glc-1P => dTDP-L-Rha (module M00793, complete in this genome):
1. D-Glucose 1-phosphate <=> dTDP-glucose. dTTP + D-Glucose 1-phosphate <=> Diphosphate + dTDP-glucose (R02328, EC 2.7.7.24). Catalysed by glucose-1-phosphate thymidylyltransferase: rmlA (GMOLON4_1732).
2. dTDP-glucose <=> dTDP-4-oxo-6-deoxy-D-glucose. dTDP-glucose <=> dTDP-4-oxo-6-deoxy-D-glucose + H2O (R06513, EC 4.2.1.46). Catalysed by dTDP-glucose 4,6-dehydratase: rmlB (GMOLON4_1730).
3. dTDP-4-oxo-6-deoxy-D-glucose <=> dTDP-4-dehydro-beta-L-rhamnose (R06514, EC 5.1.3.13). Catalysed by dTDP-4-dehydrorhamnose 3,5-epimerase/reductase: rfbC (GMOLON4_1731).
4. dTDP-4-dehydro-beta-L-rhamnose <=> dTDP-L-rhamnose. dTDP-L-rhamnose + NADP+ <=> dTDP-4-dehydro-beta-L-rhamnose + NADPH + H+ (R02777, EC 1.1.1.133). Catalysed by dTDP-4-dehydrorhamnose 3,5-epimerase/reductase: rfbC.

C10-C20 isoprenoid biosynthesis, bacteria (module M00364, complete in this genome):
1. Dimethylallyl diphosphate + Isopentenyl diphosphate <=> Geranyl diphosphate. Dimethylallyl diphosphate + Isopentenyl diphosphate <=> Diphosphate + Geranyl diphosphate (R01658, EC 2.5.1.1). Catalysed by geranylgeranyl diphosphate synthase, type I: ispB (GMOLON4_580).
2. Geranyl diphosphate + Isopentenyl diphosphate <=> trans,trans-Farnesyl diphosphate. Geranyl diphosphate + Isopentenyl diphosphate <=> Diphosphate + trans,trans-Farnesyl diphosphate (R02003, EC 2.5.1.10). Catalysed by geranylgeranyl diphosphate synthase, type I: ispB.
3. trans,trans-Farnesyl diphosphate + Isopentenyl diphosphate <=> Geranylgeranyl diphosphate. trans,trans-Farnesyl diphosphate + Isopentenyl diphosphate <=> Diphosphate + Geranylgeranyl diphosphate (R02061, EC 2.5.1.29). Catalysed by geranylgeranyl diphosphate synthase, type I: ispB.

Cysteine biosynthesis, serine => cysteine (module M00021, complete in this genome):
1. L-Serine <=> O-Acetyl-L-serine. L-Serine + Acetyl-CoA <=> O-Acetyl-L-serine + CoA (R00586, EC 2.3.1.30). Catalysed by serine O-acetyltransferase: cysE (GMOLON4_1139).
2. O-Acetyl-L-serine + Hydrogen sulfide <=> L-Cysteine. O-Acetyl-L-serine + Hydrogen sulfide <=> L-Cysteine + Acetate (R00897, EC 2.5.1.47). Catalysed by cysteine synthase: cysK (GMOLON4_1138).

Riboflavin biosynthesis, plants and bacteria, GTP => riboflavin/FMN/FAD (module M00125, partly present):
1. GTP <=> 2,5-Diamino-6-(5-phospho-D-ribosylamino)pyrimidin-4(3H)-one. GTP + 4 H2O <=> Formate + 2,5-Diamino-6-(5-phospho-D-ribosylamino)pyrimidin-4(3H)-one + 2 Orthophosphate (R00425, EC 3.5.4.25). Catalysed by GTP cyclohydrolase II: ribA (GMOLON4_2896).
2. 2,5-Diamino-6-(5-phospho-D-ribosylamino)pyrimidin-4(3H)-one <=> 5-Amino-6-(5'-phosphoribosylamino)uracil. 2,5-Diamino-6-(5-phospho-D-ribosylamino)pyrimidin-4(3H)-one + H2O <=> 5-Amino-6-(5'-phosphoribosylamino)uracil + Ammonia (R03459, EC 3.5.4.26). Catalysed by diaminohydroxyphosphoribosylaminopyrimidine deaminase / 5-amino-6-(5-phosphoribosylamino)uracil reductase: ribD (GMOLON4_1718).
3. 5-Amino-6-(5'-phosphoribosylamino)uracil <=> 5-Amino-6-(5'-phospho-D-ribitylamino)uracil. 5-Amino-6-(5'-phospho-D-ribitylamino)uracil + NADP+ <=> 5-Amino-6-(5'-phosphoribosylamino)uracil + NADPH + H+ (R03458, EC 1.1.1.193). Catalysed by diaminohydroxyphosphoribosylaminopyrimidine deaminase / 5-amino-6-(5-phosphoribosylamino)uracil reductase: ribD.
4. 5-Amino-6-(5'-phospho-D-ribitylamino)uracil <=> 5-Amino-6-(1-D-ribitylamino)uracil. Reaction R07280. No gene is listed for this step.
5. New starting compound: D-Ribulose 5-phosphate <=> L-3,4-Dihydroxybutan-2-one 4-phosphate. D-Ribulose 5-phosphate <=> L-3,4-Dihydroxybutan-2-one 4-phosphate + Formate (R07281, EC 4.1.99.12). Catalysed by 3,4-dihydroxy 2-butanone 4-phosphate synthase: ribB (GMOLON4_1720).
6. 5-Amino-6-(1-D-ribitylamino)uracil + L-3,4-Dihydroxybutan-2-one 4-phosphate <=> 6,7-Dimethyl-8-(D-ribityl)lumazine. 5-Amino-6-(1-D-ribitylamino)uracil + L-3,4-Dihydroxybutan-2-one 4-phosphate <=> 6,7-Dimethyl-8-(D-ribityl)lumazine + 2 H2O + Orthophosphate (R04457, EC 2.5.1.78). Catalysed by 6,7-dimethyl-8-ribityllumazine synthase: ribH (GMOLON4_1721).
7. 6,7-Dimethyl-8-(D-ribityl)lumazine <=> Riboflavin. 2 6,7-Dimethyl-8-(D-ribityl)lumazine <=> Riboflavin + 5-Amino-6-(1-D-ribitylamino)uracil (R00066, EC 2.5.1.9). Catalysed by riboflavin synthase: ribE (GMOLON4_1719).
8. Riboflavin <=> FMN. ATP + Riboflavin <=> ADP + FMN (R00549, EC 2.7.1.26). Catalysed by riboflavin kinase / FMN adenylyltransferase: ribF (GMOLON4_1101).
9. FMN <=> FAD. ATP + FMN <=> Diphosphate + FAD (R00161, EC 2.7.7.2). Catalysed by riboflavin kinase / FMN adenylyltransferase: ribF.

Lysine biosynthesis, DAP aminotransferase pathway, aspartate => lysine (module M00527, partly present):
1. L-Aspartate <=> 4-Phospho-L-aspartate. Reaction R00480 (lysC), as in step 1 of module M00018.
2. 4-Phospho-L-aspartate <=> L-Aspartate 4-semialdehyde. Reaction R02291 (asd), as in step 2 of module M00018.
3. L-Aspartate 4-semialdehyde <=> (2S,4S)-4-Hydroxy-2,3,4,5-tetrahydrodipicolinate. L-Aspartate 4-semialdehyde + Pyruvate <=> (2S,4S)-4-Hydroxy-2,3,4,5-tetrahydrodipicolinate + H2O (R10147, EC 4.3.3.7). Catalysed by 4-hydroxy-tetrahydrodipicolinate synthase: dapA (GMOLON4_294), dapA (GMOLON4_320).
4. (2S,4S)-4-Hydroxy-2,3,4,5-tetrahydrodipicolinate <=> 2,3,4,5-Tetrahydrodipicolinate. 2,3,4,5-Tetrahydrodipicolinate + NAD+ + H2O <=> (2S,4S)-4-Hydroxy-2,3,4,5-tetrahydrodipicolinate + NADH + H+ (R04198, EC 1.17.1.8). Catalysed by 4-hydroxy-tetrahydrodipicolinate reductase: dapB (GMOLON4_1087). Alternatively: 2,3,4,5-Tetrahydrodipicolinate + NADP+ + H2O <=> (2S,4S)-4-Hydroxy-2,3,4,5-tetrahydrodipicolinate + NADPH + H+ (R04199, EC 1.17.1.8). Catalysed by 4-hydroxy-tetrahydrodipicolinate reductase: dapB.
5. 2,3,4,5-Tetrahydrodipicolinate <=> LL-2,6-Diaminoheptanedioate. LL-2,6-Diaminoheptanedioate + 2-Oxoglutarate <=> 2,3,4,5-Tetrahydrodipicolinate + L-Glutamate + H2O (R07613, EC 2.6.1.83). Catalysed by LL-diaminopimelate aminotransferase: dapL (GMOLON4_1035).
6. LL-2,6-Diaminoheptanedioate <=> meso-2,6-Diaminoheptanedioate. Reaction R02735. No gene is listed for this step.
7. meso-2,6-Diaminoheptanedioate <=> L-Lysine. meso-2,6-Diaminoheptanedioate <=> L-Lysine + CO2 (R00451, EC 4.1.1.20). Catalysed by diaminopimelate decarboxylase: lysA (GMOLON4_1034), lysA (GMOLON4_1144), lysA (GMOLON4_899).

C5 isoprenoid biosynthesis, non-mevalonate pathway (module M00096, partly present):
1. D-Glyceraldehyde 3-phosphate + Pyruvate <=> 1-Deoxy-D-xylulose 5-phosphate. Pyruvate + D-Glyceraldehyde 3-phosphate <=> 1-Deoxy-D-xylulose 5-phosphate + CO2 (R05636, EC 2.2.1.7). Catalysed by 1-deoxy-D-xylulose-5-phosphate synthase: dxs (GMOLON4_649).
2. 1-Deoxy-D-xylulose 5-phosphate <=> 2-C-Methyl-D-erythritol 4-phosphate. 2-C-Methyl-D-erythritol 4-phosphate + NADP+ <=> 1-Deoxy-D-xylulose 5-phosphate + NADPH + H+ (R05688, EC 1.1.1.267). Catalysed by 1-deoxy-D-xylulose-5-phosphate reductoisomerase: dxr (GMOLON4_1120).
3. 2-C-Methyl-D-erythritol 4-phosphate <=> 4-(Cytidine 5'-diphospho)-2-C-methyl-D-erythritol. Reaction R05633. No gene is listed for this step.
4. 4-(Cytidine 5'-diphospho)-2-C-methyl-D-erythritol <=> 2-Phospho-4-(cytidine 5'-diphospho)-2-C-methyl-D-erythritol. 4-(Cytidine 5'-diphospho)-2-C-methyl-D-erythritol + ATP <=> 2-Phospho-4-(cytidine 5'-diphospho)-2-C-methyl-D-erythritol + ADP (R05634, EC 2.7.1.148). Catalysed by 4-diphosphocytidyl-2-C-methyl-D-erythritol kinase: ispE (GMOLON4_1484).
5. 2-Phospho-4-(cytidine 5'-diphospho)-2-C-methyl-D-erythritol <=> 2-C-Methyl-D-erythritol 2,4-cyclodiphosphate. Reaction R05637. No gene is listed for this step.
6. 2-C-Methyl-D-erythritol 2,4-cyclodiphosphate <=> 1-Hydroxy-2-methyl-2-butenyl 4-diphosphate. 2-C-Methyl-D-erythritol 2,4-cyclodiphosphate + 2 Reduced ferredoxin <=> 1-Hydroxy-2-methyl-2-butenyl 4-diphosphate + H2O + 2 Oxidized ferredoxin (R08689, EC 1.17.7.1). Catalysed by (E)-4-hydroxy-3-methylbut-2-enyl-diphosphate synthase: ispG (GMOLON4_1118). Alternatively: 1-Hydroxy-2-methyl-2-butenyl 4-diphosphate + H2O + Oxidized flavodoxin <=> 2-C-Methyl-D-erythritol 2,4-cyclodiphosphate + Reduced flavodoxin (R10859, EC 1.17.7.3). Catalysed by (E)-4-hydroxy-3-methylbut-2-enyl-diphosphate synthase: ispG.
7. 1-Hydroxy-2-methyl-2-butenyl 4-diphosphate <=> Isopentenyl diphosphate. 1-Hydroxy-2-methyl-2-butenyl 4-diphosphate + 2 Reduced ferredoxin + 2 H+ <=> Isopentenyl diphosphate + 2 Oxidized ferredoxin + H2O (R05884, EC 1.17.7.4). Catalysed by 4-hydroxy-3-methylbut-2-en-1-yl diphosphate reductase: ispH (GMOLON4_1429).
8. Isopentenyl diphosphate <=> Dimethylallyl diphosphate (R01123, EC 5.3.3.2). Catalysed by isopentenyl-diphosphate Delta-isomerase: fni (GMOLON4_2401).

Heme biosynthesis, plants and bacteria, glutamate => heme (module M00121, partly present):
1. L-Glutamate <=> L-Glutamyl-tRNA(Glu). tRNA(Glu) + L-Glutamate + ATP <=> L-Glutamyl-tRNA(Glu) + Diphosphate + AMP (R05578, EC 6.1.1.17). Catalysed by glutamyl-tRNA synthetase: gltX (GMOLON4_1861).
2. L-Glutamyl-tRNA(Glu) <=> (S)-4-Amino-5-oxopentanoate. Reaction R04109. No gene is listed for this step.
3. (S)-4-Amino-5-oxopentanoate <=> 5-Aminolevulinate. 5-Aminolevulinate <=> (S)-4-Amino-5-oxopentanoate (R02272, EC 5.4.3.8). Catalysed by glutamate-1-semialdehyde 2,1-aminomutase: hemL (GMOLON4_1988), hemL (GMOLON4_2300).
4. 5-Aminolevulinate <=> Porphobilinogen. 2 5-Aminolevulinate <=> Porphobilinogen + 2 H2O (R00036, EC 4.2.1.24). Catalysed by porphobilinogen synthase: hemB (GMOLON4_1987).
5. Porphobilinogen <=> Hydroxymethylbilane. 4 Porphobilinogen + H2O <=> Hydroxymethylbilane + 4 Ammonia (R00084, EC 2.5.1.61). Catalysed by hydroxymethylbilane synthase: hemC (GMOLON4_1985).
6. Hydroxymethylbilane <=> Uroporphyrinogen III. Reaction R03165. No gene is listed for this step.
7. Uroporphyrinogen III <=> Coproporphyrinogen III. Uroporphyrinogen III <=> Coproporphyrinogen III + 4 CO2 (R03197, EC 4.1.1.37). Catalysed by uroporphyrinogen decarboxylase: hemE (GMOLON4_1982).
8. Coproporphyrinogen III <=> Protoporphyrinogen IX. Reaction R03220 or R06895. No gene is listed for this step.
9. Protoporphyrinogen IX => Protoporphyrin. Reaction R03222 or R09489 or R12605. No gene is listed for this step.
10. Protoporphyrin <=> Heme. Protoporphyrin + Fe2+ <=> Heme + 2 H+ (R00310, EC 4.98.1.1). Catalysed by protoporphyrin/coproporphyrin ferrochelatase: hemH (GMOLON4_2357).

Shikimate pathway, phosphoenolpyruvate + erythrose-4P => chorismate (module M00022, partly present):
1. Phosphoenolpyruvate + D-Erythrose 4-phosphate <=> 2-Dehydro-3-deoxy-D-arabino-heptonate 7-phosphate. Phosphoenolpyruvate + D-Erythrose 4-phosphate + H2O <=> 2-Dehydro-3-deoxy-D-arabino-heptonate 7-phosphate + Orthophosphate (R01826, EC 2.5.1.54). Catalysed by 3-deoxy-7-phosphoheptulonate synthase: aro (GMOLON4_577).
2. 2-Dehydro-3-deoxy-D-arabino-heptonate 7-phosphate <=> 3-Dehydroquinate. 2-Dehydro-3-deoxy-D-arabino-heptonate 7-phosphate <=> 3-Dehydroquinate + Orthophosphate (R03083, EC 4.2.3.4). Catalysed by 3-dehydroquinate synthase: aroB (GMOLON4_707).
3. 3-Dehydroquinate <=> 3-Dehydroshikimate. 3-Dehydroquinate <=> 3-Dehydroshikimate + H2O (R03084, EC 4.2.1.10). Catalysed by 3-dehydroquinate dehydratase II: aroQ (GMOLON4_1203).
4. 3-Dehydroshikimate <=> Shikimate. Reaction R02413. No gene is listed for this step.
5. Shikimate <=> Shikimate 3-phosphate. Reaction R02412. No gene is listed for this step.
6. Shikimate 3-phosphate <=> 5-O-(1-Carboxyvinyl)-3-phosphoshikimate. Phosphoenolpyruvate + Shikimate 3-phosphate <=> Orthophosphate + 5-O-(1-Carboxyvinyl)-3-phosphoshikimate (R03460, EC 2.5.1.19). Catalysed by 3-phosphoshikimate 1-carboxyvinyltransferase: aroA (GMOLON4_1179).
7. 5-O-(1-Carboxyvinyl)-3-phosphoshikimate <=> Chorismate. 5-O-(1-Carboxyvinyl)-3-phosphoshikimate <=> Chorismate + Orthophosphate (R01714, EC 4.2.3.5). Catalysed by chorismate synthase: aroC (GMOLON4_705).

Glyoxylate cycle (module M00012, partly present):
1. Acetyl-CoA + Oxaloacetate <=> Citrate. Citrate + CoA <=> Acetyl-CoA + H2O + Oxaloacetate (R00351, EC 2.3.3.1, 2.3.3.5). Catalysed by citrate synthase: gltA (GMOLON4_1326); 2-methylcitrate synthase: prpC (GMOLON4_3249).
2. Citrate <=> cis-Aconitate. Citrate <=> cis-Aconitate + H2O (R01325, EC 4.2.1.3). Catalysed by aconitate hydratase A / 2-methylisocitrate dehydratase: acnA (GMOLON4_648).
3. cis-Aconitate <=> Isocitrate. Isocitrate <=> cis-Aconitate + H2O (R01900, EC 4.2.1.3). Catalysed by aconitate hydratase A / 2-methylisocitrate dehydratase: acnA.
4. Isocitrate <=> Glyoxylate. Isocitrate <=> Succinate + Glyoxylate (R00479, EC 4.1.3.1). Catalysed by isocitrate/methylisocitrate lyase: icl (GMOLON4_1793).
5. Acetyl-CoA + Glyoxylate <=> (S)-Malate. (S)-Malate + CoA <=> Acetyl-CoA + H2O + Glyoxylate (R00472, EC 2.3.3.9). Catalysed by malate synthase: aceB (GMOLON4_1794).
6. (S)-Malate <=> Oxaloacetate. Reaction R00342. No gene is listed for this step.

C5 isoprenoid biosynthesis, mevalonate pathway (module M00095, partly present):
1. Acetyl-CoA <=> Acetoacetyl-CoA. 2 Acetyl-CoA <=> CoA + Acetoacetyl-CoA (R00238, EC 2.3.1.16, 2.3.1.9). Catalysed by acetyl-CoA C-acetyltransferase: fadA (GMOLON4_1237), paaJ (GMOLON4_1823), phbA (GMOLON4_2248); acetyl-CoA acyltransferase: atoB (GMOLON4_2252), fadA (GMOLON4_655).
2. Acetoacetyl-CoA + Acetyl-CoA <=> (S)-3-Hydroxy-3-methylglutaryl-CoA. Reaction R01978. No gene is listed for this step.
3. (S)-3-Hydroxy-3-methylglutaryl-CoA <=> (R)-Mevalonate. (R)-Mevalonate + CoA + 2 NADP+ <=> (S)-3-Hydroxy-3-methylglutaryl-CoA + 2 NADPH + 2 H+ (R02082, EC 1.1.1.34). Catalysed by hydroxymethylglutaryl-CoA reductase (NADPH): mvaA (GMOLON4_2400).
4. (R)-Mevalonate <=> (R)-5-Phosphomevalonate. Reaction R02245. No gene is listed for this step.
5. (R)-5-Phosphomevalonate <=> (R)-5-Diphosphomevalonate. ATP + (R)-5-Phosphomevalonate <=> ADP + (R)-5-Diphosphomevalonate (R03245, EC 2.7.4.2). Catalysed by phosphomevalonate kinase: mvaK (GMOLON4_2402).
6. (R)-5-Diphosphomevalonate <=> Isopentenyl diphosphate. ATP + (R)-5-Diphosphomevalonate <=> ADP + Orthophosphate + Isopentenyl diphosphate + CO2 (R01121, EC 4.1.1.33). Catalysed by diphosphomevalonate decarboxylase: mdpd (GMOLON4_2403).
7. Isopentenyl diphosphate <=> Dimethylallyl diphosphate. Reaction R01123 (fni), as in step 8 of module M00096.

Trehalose biosynthesis, D-glucose-1P => trehalose (module M00565, partly present):
1. D-Glucose 1-phosphate <=> ADP-glucose. ATP + D-Glucose 1-phosphate <=> Diphosphate + ADP-glucose (R00948, EC 2.7.7.27). Catalysed by glucose-1-phosphate adenylyltransferase: glgC (GMOLON4_785).
2. ADP-glucose <=> Amylose. Reaction R02421. No gene is listed for this step.
3. Amylose <=> Starch (R02110, EC 2.4.1.18). Catalysed by 1,4-alpha-glucan branching enzyme: glgB (GMOLON4_38).
4. Starch <=> Maltodextrin. Starch + n H2O <=> (n+1) Maltodextrin (R11261, EC 3.2.1.68). Catalysed by isoamylase: glgX (GMOLON4_40), glgX (GMOLON4_60).
5. Maltodextrin <=> 1-alpha-D-[(1->4)-alpha-D-Glucosyl](n-1)-alpha-D-glucopyranoside (R01824, EC 5.4.99.15). Catalysed by (1->4)-alpha-D-glucan 1-alpha-D-glucosylmutase: treY (GMOLON4_59).
6. 1-alpha-D-[(1->4)-alpha-D-Glucosyl](n-1)-alpha-D-glucopyranoside <=> alpha,alpha-Trehalose. 1-alpha-D-[(1->4)-alpha-D-Glucosyl](n-1)-alpha-D-glucopyranoside + H2O <=> alpha,alpha-Trehalose + Maltodextrin (R11256, EC 3.2.1.141). Catalysed by maltooligosyltrehalose trehalohydrolase: treZ (GMOLON4_58).

Ornithine-ammonia cycle (module M00978, partly present):
1. Ammonia <=> L-Glutamine. ATP + L-Glutamate + Ammonia <=> ADP + Orthophosphate + L-Glutamine (R00253, EC 6.3.1.2). Catalysed by glutamine synthetase: glnA (GMOLON4_1008), glnA_2 (GMOLON4_3052), glnA_2 (GMOLON4_438), glnA (GMOLON4_870).
2. L-Glutamine <=> Carbamoyl phosphate. 2 ATP + L-Glutamine + HCO3- + H2O <=> 2 ADP + Orthophosphate + L-Glutamate + Carbamoyl phosphate (R00575, EC 6.3.5.5). Catalysed by carbamoyl-phosphate synthase large subunit: carB (GMOLON4_715); carbamoyl-phosphate synthase small subunit: carA (GMOLON4_714).
3. Carbamoyl phosphate <=> L-Citrulline. Carbamoyl phosphate + L-Ornithine <=> Orthophosphate + L-Citrulline (R01398, EC 2.1.3.3). Catalysed by ornithine carbamoyltransferase: argF (GMOLON4_363).
4. L-Citrulline <=> N-(L-Arginino)succinate. ATP + L-Citrulline + L-Aspartate <=> AMP + Diphosphate + N-(L-Arginino)succinate (R01954, EC 6.3.4.5). Catalysed by argininosuccinate synthase: argG (GMOLON4_535).
5. N-(L-Arginino)succinate <=> L-Arginine. N-(L-Arginino)succinate <=> Fumarate + L-Arginine (R01086, EC 4.3.2.1). Catalysed by argininosuccinate lyase: argH (GMOLON4_364).
6. L-Arginine <=> CO2 + Ammonia. Reaction R13308. No gene is listed for this step.

Pantothenate biosynthesis, valine/L-aspartate => pantothenate (module M00119, partly present):
1. L-Valine <=> 3-Methyl-2-oxobutanoic acid. Reaction R01214 (ilvE), as in step 5 of module M00019.
2. 3-Methyl-2-oxobutanoic acid <=> 2-Dehydropantoate. 5,10-Methylenetetrahydrofolate + 3-Methyl-2-oxobutanoic acid + H2O <=> Tetrahydrofolate + 2-Dehydropantoate (R01226, EC 2.1.2.11). Catalysed by 3-methyl-2-oxobutanoate hydroxymethyltransferase: panB (GMOLON4_1009).
3. 2-Dehydropantoate <=> (R)-Pantoate. Reaction R02472. No gene is listed for this step.
4. New starting compound: L-Aspartate <=> beta-Alanine. L-Aspartate <=> beta-Alanine + CO2 (R00489, EC 4.1.1.11, 4.1.1.15). Catalysed by aspartate 1-decarboxylase: panD (GMOLON4_1799); glutamate decarboxylase: gadB (GMOLON4_674).
5. (R)-Pantoate + beta-Alanine <=> Pantothenate. ATP + (R)-Pantoate + beta-Alanine <=> AMP + Diphosphate + Pantothenate (R02473, EC 6.3.2.1). Catalysed by pantoate--beta-alanine ligase: panC (GMOLON4_2029).

Phenylalanine biosynthesis, chorismate => phenylpyruvate => phenylalanine (module M00024, partly present):
1. Chorismate <=> Prephenate (R01715, EC 5.4.99.5). Catalysed by chorismate mutase: tyrA (GMOLON4_2309).
2. Prephenate <=> Phenylpyruvate. Prephenate <=> Phenylpyruvate + H2O + CO2 (R01373, EC 4.2.1.51). Catalysed by prephenate dehydratase: pheA (GMOLON4_2594).
3. Phenylpyruvate <=> L-Phenylalanine. L-Phenylalanine + 2-Oxoglutarate <=> Phenylpyruvate + L-Glutamate (R00694, EC 2.6.1.1, 2.6.1.9). Catalysed by aspartate aminotransferase: aspC (GMOLON4_2811); histidinol-phosphate aminotransferase: pat, hisC.

Further reactions:
OPC8-CoA <=> trans-2-Enoyl-OPC8-CoA. OPC8-CoA + FAD <=> trans-2-Enoyl-OPC8-CoA + FADH2 (R07888, EC 1.3.3.6). Catalysed by acyl-CoA oxidase: fadE (GMOLON4_2171).
3-Oxo-OPC8-CoA <=> OPC6-CoA. OPC6-CoA + Acetyl-CoA <=> CoA + 3-Oxo-OPC8-CoA (R07891, EC 2.3.1.16). Catalysed by acetyl-CoA acyltransferase: atoB, fadA.
OPC6-CoA <=> trans-2-Enoyl-OPC6-CoA. OPC6-CoA + FAD <=> trans-2-Enoyl-OPC6-CoA + FADH2 (R07892, EC 1.3.3.6). Catalysed by acyl-CoA oxidase: fadE.
3-Oxo-OPC6-CoA <=> OPC4-CoA. OPC4-CoA + Acetyl-CoA <=> CoA + 3-Oxo-OPC6-CoA (R07895, EC 2.3.1.16). Catalysed by acetyl-CoA acyltransferase: atoB, fadA.
OPC4-CoA <=> trans-2-Enoyl-OPC4-CoA. OPC4-CoA + FAD <=> trans-2-Enoyl-OPC4-CoA + FADH2 (R07896, EC 1.3.3.6). Catalysed by acyl-CoA oxidase: fadE.
3-Oxo-OPC4-CoA <=> (+)-7-Isojasmonic acid CoA. (+)-7-Isojasmonic acid CoA + Acetyl-CoA <=> CoA + 3-Oxo-OPC4-CoA (R07899, EC 2.3.1.16). Catalysed by acetyl-CoA acyltransferase: atoB, fadA.
(1R,6R)-6-Hydroxy-2-succinylcyclohexa-2,4-diene-1-carboxylate <=> 2-Succinylbenzoate. 2-Succinylbenzoate + H2O <=> (1R,6R)-6-Hydroxy-2-succinylcyclohexa-2,4-diene-1-carboxylate (R04031, EC 4.2.1.113). Catalysed by o-succinylbenzoate synthase: menC (GMOLON4_2726).
2-Succinylbenzoyl-CoA <=> 1,4-Dihydroxy-2-naphthoyl-CoA. 2-Succinylbenzoyl-CoA <=> 1,4-Dihydroxy-2-naphthoyl-CoA + H2O (R07263, EC 4.1.3.36). Catalysed by naphthoate synthase: menB (GMOLON4_2730).
Glycolate + Oxygen <=> Glyoxylate + Hydrogen peroxide (R00475, EC 1.1.3.15). Catalysed by glycolate dehydrogenase FAD-linked subunit: ldhd (GMOLON4_252).
Hydrogen peroxide <=> Oxygen. 2 Hydrogen peroxide <=> Oxygen + 2 H2O (R00009, EC 1.11.1.6). Catalysed by catalase: katA (GMOLON4_2970).
Glyoxylate + L-Glutamate <=> 2-Oxoglutarate + Glycine. Glycine + 2-Oxoglutarate <=> Glyoxylate + L-Glutamate (R00372, EC 2.6.1.-). Catalysed by 2-aminoadipate transaminase: avtA (GMOLON4_2444).
Glycine <=> L-Serine. 5,10-Methylenetetrahydrofolate + Glycine + H2O <=> Tetrahydrofolate + L-Serine (R00945, EC 2.1.2.1). Catalysed by glycine hydroxymethyltransferase: glyA (GMOLON4_3150).
Glycine <=> Ammonia. Glycine + Tetrahydrofolate + NAD+ <=> 5,10-Methylenetetrahydrofolate + Ammonia + CO2 + NADH + H+ (R01221, EC 1.4.1.27). Catalysed by dihydrolipoyl dehydrogenase: lpdB (GMOLON4_864).
1,4-Dihydroxy-2-naphthoate + all-trans-Polyprenyl diphosphate <=> Demethylmenaquinol. all-trans-Polyprenyl diphosphate + 1,4-Dihydroxy-2-naphthoate <=> Demethylmenaquinol + Diphosphate + CO2 (R10757, EC 2.5.1.74). Catalysed by 1,4-dihydroxy-2-naphthoate polyprenyltransferase: menA (GMOLON4_2732).
Demethylmenaquinol <=> Menaquinol. Demethylmenaquinol + S-Adenosyl-L-methionine <=> Menaquinol + S-Adenosyl-L-homocysteine (R09736, EC 2.1.1.163). Catalysed by demethylmenaquinone methyltransferase / 2-methoxy-6-polyprenyl-1,4-benzoquinol methylase: menG (GMOLON4_2742).
2-Methoxy-6-all-trans-polyprenyl-1,4-benzoquinol <=> 5-Methoxy-2-methyl-3-(all-trans-polyprenyl)benzene-1,4-diol. S-Adenosyl-L-methionine + 2-Methoxy-6-all-trans-polyprenyl-1,4-benzoquinol <=> S-Adenosyl-L-homocysteine + 5-Methoxy-2-methyl-3-(all-trans-polyprenyl)benzene-1,4-diol (R09737, EC 2.1.1.201). Catalysed by demethylmenaquinone methyltransferase / 2-methoxy-6-polyprenyl-1,4-benzoquinol methylase: menG.
D-Fructose 6-phosphate <=> D-Mannose 6-phosphate. D-Mannose 6-phosphate <=> D-Fructose 6-phosphate (R00772, EC 5.3.1.8). Catalysed by mannose-6-phosphate isomerase: manA (GMOLON4_2948), gmuF (GMOLON4_927).
D-Mannose 6-phosphate <=> D-Mannose 1-phosphate (R01818, EC 5.4.2.8). Catalysed by phosphomannomutase: manB (GMOLON4_2921), manB (GMOLON4_2954).
Anthraniloyl-CoA <=> 2-Methylquinolin-4-ol. Anthraniloyl-CoA + 2 Malonyl-CoA <=> 2-Methylquinolin-4-ol + 3 CO2 + 3 CoA (R12049, EC 2.3.1.-). Catalysed by acyl carrier protein: acpP (GMOLON4_1029).
Indoleglycerol phosphate <=> Indole. Indoleglycerol phosphate <=> Indole + D-Glyceraldehyde 3-phosphate (R02340, EC 4.2.1.20). Catalysed by tryptophan synthase alpha chain: trpA; tryptophan synthase beta chain: trpB.
L-Methionine <=> S-Adenosyl-L-methionine. Orthophosphate + Diphosphate + S-Adenosyl-L-methionine <=> ATP + L-Methionine + H2O (R00177, EC 2.5.1.6). Catalysed by S-adenosylmethionine synthetase: metK (GMOLON4_720).
L-Arogenate <=> L-Phenylalanine. L-Arogenate <=> L-Phenylalanine + H2O + CO2 (R00691, EC 4.2.1.51). Catalysed by prephenate dehydratase: pheA.
trans,trans-Farnesyl diphosphate <=> di-trans,poly-cis-Undecaprenyl diphosphate. trans,trans-Farnesyl diphosphate + 8 Isopentenyl diphosphate <=> di-trans,poly-cis-Undecaprenyl diphosphate + 8 Diphosphate (R06447, EC 2.5.1.31). Catalysed by undecaprenyl diphosphate synthase: uppS (GMOLON4_1070).
